Fatty acid elongation in Haemophilus influenzae PittGG
Subsystem of 374931.10 (emmamglass/PATHGENN), a genome-scale metabolic model of Haemophilus influenzae PittGG. It holds 8 reactions and 2 genes.
The model file names no subsystems; reactions are grouped by the subsystem or pathway that their identifiers have in BiGG, VMH, KEGG or MetaCyc, so a group may be only a fragment of its pathway.
The model names genes by KEGG entries, such as dex:HWD60_13890. These are probably homologs, not this organism's own genes.

1. Enoyl-Coa Hydratase (C8:0) (rxn34729_c), EC 4.2.1.17, 4.2.1.74
   (S)-Hydroxyoctanoyl-CoA ⇌ (2E)-Octenoyl-CoA + H2O  (cytosol)
   Genes: dex:HWD60_13890

2. Enoyl-Coa Hydratase (C6:0) (rxn34728_c), EC 4.2.1.-, 4.2.1.17, 4.2.1.74
   (S)-Hydroxyhexanoyl-CoA ⇌ (2E)-Hexenoyl-CoA + H2O  (cytosol)
   Genes: dex:HWD60_13890

3. Enoyl-Coa Hydratase (C14:0) (rxn34732_c), EC 4.2.1.17, 4.2.1.74
   (S)-3-Hydroxytetradecanoyl-CoA ⇌ (2E)-Tetradecenoyl-CoA + H2O  (cytosol)
   Genes: dex:HWD60_13890

4. Enoyl-Coa Hydratase (C12:0) (rxn34731_c), EC 4.2.1.17, 4.2.1.74
   (S)-3-Hydroxydodecanoyl-CoA ⇌ (2E)-Dodecenoyl-CoA + H2O  (cytosol)
   Genes: dex:HWD60_13890

5. Enoyl-Coa Hydratase (C10:0) (rxn34730_c), EC 4.2.1.17, 4.2.1.74
   (S)-Hydroxydecanoyl-CoA ⇌ (2E)-Decenoyl-CoA + H2O  (cytosol)
   Genes: dex:HWD60_13890

6. (3S)-3-Hydroxyacyl-CoA hydro-lyase (rxn06216_c), EC 4.2.1.-, 4.2.1.134, 4.2.1.17
   (S)-3-Hydroxyacyl-CoA ⇌ trans-2-Enoyl-CoA + H2O  (cytosol)
   Genes: dex:HWD60_13890

7. Enoyl-Coa Hydratase (C16:0) (rxn34733_c), EC 4.2.1.17, 4.2.1.74
   (S)-3-Hydroxyhexadecanoyl-CoA ⇌ (2E)-Hexadecenoyl-CoA + H2O  (cytosol)
   Genes: dex:HWD60_13890

8. Acetyl-Coa C-Acyltransferase, Putative / 3-Ketoacyl-Coa Thiolase, Putative (rxn19980_c), EC 2.3.1.16, 2.3.1.9
   Acetyl-CoA + Butyryl-CoA ⇌ 3-Oxohexanoyl-CoA + CoA  (cytosol)
   Genes: hiq:CGSHiGG_07350